Cardiolipin Biosynthesis CL(i-13:0/i-19:0/i-16:0/i-19:0) (SMP0059372, PW060311)

Organism: Homo sapiens
Category: Disease

Summary
Cardiolipin (CL) is an important component of the inner mitochondrial membrane where it constitutes about 20% of the total lipid composition. It is essential for the optimal function of numerous enzymes that are involved in mitochondrial energy metabolism. (Wikipedia) Cardiolipin biosynthesis occurs mainly in the mitochondria, but there also exists an alternative synthesis route for CDP-diacylglycerol that takes place in the endoplasmic reticulum. This second route may supplement this pathway. All membrane-localized enzymes are coloured dark green in the image. First, dihydroxyacetone phosphate (or glycerone phosphate) from glycolysis is used by the cytosolic enzyme glycerol-3-phosphate dehydrogenase [NAD(+)] to synthesize sn-glycerol 3-phosphate. Second, the mitochondrial outer membrane enzyme glycerol-3-phosphate acyltransferase esterifies an acyl-group to the sn-1 position of sn-glycerol 3-phosphate to form 1-acyl-sn-glycerol 3-phosphate (lysophosphatidic acid or LPA). Third, the enzyme 1-acyl-sn-glycerol-3-phosphate acyltransferase converts LPA into phosphatidic acid (PA or 1,2-diacyl-sn-glycerol 3-phosphate) by esterifying an acyl-group to the sn-2 position of the glycerol backbone. PA is then transferred to the inner mitochondrial membrane to continue cardiolipin synthesis. Fourth, magnesium-dependent phosphatidate cytidylyltransferase catalyzes the conversion of PA into CDP-diacylglycerol. Fifth, CDP-diacylglycerol--glycerol-3-phosphate 3-phosphatidyltransferase synthesizes phosphatidylglycerophosphate (PGP). Sixth, phosphatidylglycerophosphatase and protein-tyrosine phosphatase dephosphorylates PGP to form phosphatidylglycerol (PG). Last, cardiolipin synthase catalyzes the synthesis of cardiolipin by transferring a phosphatidyl group from a second CDP-diacylglycerol to PG. It requires a divalent metal cation cofactor. Newly synthesized cardiolipins undergo remodeling, a process carried out by the enzyme tafazzin. A mutated tafazzin gene disrupts this post-synthetic remodeling and causes Barth syndrome (BTHS), an X-linked human disease (PMID: 16973164). BTHS patients seem to lack acyl specificity and consequently, many potential cardiolipin species can exist (PMID: 16226238).

Reactions
1. NADH + Dihydroxyacetone phosphate + Hydrogen Ion => NAD + Glycerol 3-phosphate; catalysed by Glycerol-3-phosphate dehydrogenase [NAD(+)], cytoplasmic (GPD1)
2. Isotridecanoyl-CoA + Glycerol 3-phosphate => Coenzyme A + LPA(i-13:0/0:0); catalysed by Glycerol-3-phosphate acyltransferase 1, mitochondrial (GPAM)
3. LPA(i-13:0/0:0) + Isononadecanoyl-CoA => Coenzyme A + PA(i-13:0/i-19:0); catalysed by 1-acyl-sn-glycerol-3-phosphate acyltransferase epsilon (AGPAT5)
4. Cytidine triphosphate + PA(i-13:0/i-19:0) => CDP-DG(i-13:0/i-19:0) + Pyrophosphate; catalysed by Phosphatidate cytidylyltransferase 2 (CDS2); EC 2.7.7.41
5. CDP-DG(i-13:0/i-19:0) + Glycerol 3-phosphate => PGP(i-13:0/i-19:0) + Cytidine monophosphate; catalysed by CDP-diacylglycerol--glycerol-3-phosphate 3-phosphatidyltransferase, mitochondrial (PGS1); EC 2.7.8.5
6. PGP(i-13:0/i-19:0) + Water => PG(i-13:0/i-19:0) + Phosphate; catalysed by Phosphatidylglycerophosphatase and protein-tyrosine phosphatase 1 (PTPMT1)
7. PG(i-13:0/i-19:0) + CDP-DG(i-16:0/i-19:0) => Cytidine monophosphate + CL(i-13:0/i-19:0/i-16:0/i-19:0); catalysed by Cardiolipin synthase (CRLS1)

Linked pathways
Glycolysis via Dihydroxyacetone phosphate

Proteins
Phosphatidate cytidylyltransferase 2 (CDS2, O95674); Cardiolipin synthase (CRLS1, Q9UJA2); CDP-diacylglycerol--glycerol-3-phosphate 3-phosphatidyltransferase, mitochondrial (PGS1, Q32NB8); Glycerol-3-phosphate acyltransferase 1, mitochondrial (GPAM, Q9HCL2); Glycerol-3-phosphate dehydrogenase [NAD(+)], cytoplasmic (GPD1, P21695); Phosphatidylglycerophosphatase and protein-tyrosine phosphatase 1 (PTPMT1, Q8WUK0); 1-acyl-sn-glycerol-3-phosphate acyltransferase epsilon (AGPAT5, Q9NUQ2)

Metabolites
CDP-DG(i-13:0/i-19:0); CDP-DG(i-16:0/i-19:0); CL(i-13:0/i-19:0/i-16:0/i-19:0); Coenzyme A; Cytidine monophosphate; Cytidine triphosphate; Dihydroxyacetone phosphate; Glycerol 3-phosphate; Hydrogen Ion; Isononadecanoyl-CoA; Isotridecanoyl-CoA; LPA(i-13:0/0:0); NAD; NADH; PA(i-13:0/i-19:0); PG(i-13:0/i-19:0); PGP(i-13:0/i-19:0); Phosphate; Pyrophosphate; Water

References
PMID 16678169, PMID 21173190, PMID 22409430, PMID 18238778, PMID 16460752, PMID 24549054, PMID 7772607, PMID 14702039, PMID 17974005